De Novo Triacylglycerol Biosynthesis TG(20:4(5Z,8Z,11Z,14Z)/22:5(4Z,7Z,10Z,13Z,16Z)/22:6(4Z,7Z,10Z,13Z,16Z,19Z)) (SMP0068105, PW069115)

Organism: Mus musculus
Category: Metabolite Pathway / Metabolic
Propagated by homology from SMP0024914

Description:
A triglyceride (TG, triacylglycerol, TAG, or triacylglyceride) is an ester derived from glycerol and three fatty acids. Triglycerides are the main constituents of body fat in humans and other animals, as well as vegetable fat. They are also present in the blood to enable the bidirectional transference of adipose fat and blood glucose from the liver, and are a major component of human skin oils (Wikipedia). De novo biosynthesis of triglycerides is also known as the phosphatidic acid pathway, and it is mainly associated with the liver and adipose tissue. All membrane-localized enzymes are coloured dark green in the image. First, dihydroxyacetone phosphate (or glycerone phosphate) from glycolysis is used by the cytosolic enzyme glycerol-3-phosphate dehydrogenase [NAD(+)] to synthesize sn-glycerol 3-phosphate. Second, the mitochondrial outer membrane enzyme glycerol-3-phosphate acyltransferase esterifies an acyl-group to the sn-1 position of sn-glycerol 3-phosphate to form 1-acyl-sn-glycerol 3-phosphate (lysophosphatidic acid or LPA). The next three steps are localized to the endoplasmic reticulum membrane. The enzyme 1-acyl-sn-glycerol-3-phosphate acyltransferase converts LPA into phosphatidic acid (1,2-diacyl-sn-glycerol 3-phosphate) by esterifying an acyl-group to the sn-2 position of the glycerol backbone. Next, magnesium-dependent phosphatidate phosphatase catalyzes the conversion of phosphatidic acid into diacylglycerol. Last, the enzyme diacylglycerol O-acyltransferase synthesizes triacylglycerol from diacylglycerol and a fatty acyl-CoA.

Reactions and transport:
1. NADH + Dihydroxyacetone phosphate + Hydrogen Ion => NAD + Glycerol 3-phosphate; catalysed by Glycerol-3-phosphate dehydrogenase [NAD(+)], cytoplasmic (Gpd1)
2. Arachidonyl-CoA + Glycerol 3-phosphate => Coenzyme A + LPA(20:4(5Z,8Z,11Z,14Z)/0:0); catalysed by Glycerol-3-phosphate acyltransferase 1, mitochondrial (Gpam)
3. Transport: LPA(20:4(5Z,8Z,11Z,14Z)/0:0) [Mitochondrial Outer Membrane] => LPA(20:4(5Z,8Z,11Z,14Z)/0:0) [Endoplasmic Reticulum Membrane]
4. Osbondoyl-CoA + LPA(20:4(5Z,8Z,11Z,14Z)/0:0) => Coenzyme A + PA(20:4(5Z,8Z,11Z,14Z)/22:5(4Z,7Z,10Z,13Z,16Z)); catalysed by 1-acyl-sn-glycerol-3-phosphate acyltransferase beta (Agpat2)
5. Water + PA(20:4(5Z,8Z,11Z,14Z)/22:5(4Z,7Z,10Z,13Z,16Z)) => DG(20:4(5Z,8Z,11Z,14Z)/22:5(4Z,7Z,10Z,13Z,16Z)/0:0) + Phosphate; catalysed by Phosphatidate phosphatase LPIN1 (Lpin1)
6. Docosahexaenoyl-CoA + DG(20:4(5Z,8Z,11Z,14Z)/22:5(4Z,7Z,10Z,13Z,16Z)/0:0) => Coenzyme A + TG(20:4(5Z,8Z,11Z,14Z)/22:5(4Z,7Z,10Z,13Z,16Z)/22:6(4Z,7Z,10Z,13Z,16Z,19Z)); catalysed by Diacylglycerol O-acyltransferase 1 (Dgat1)

Linked pathways:
Glycolysis via Dihydroxyacetone phosphate

Proteins:
Diacylglycerol O-acyltransferase 1 (Dgat1, Q9Z2A7); Glycerol-3-phosphate acyltransferase 1, mitochondrial (Gpam, Q61586); Phosphatidate phosphatase LPIN1 (Lpin1, Q91ZP3); 1-acyl-sn-glycerol-3-phosphate acyltransferase beta (Agpat2, Q8K3K7); Glycerol-3-phosphate dehydrogenase [NAD(+)], cytoplasmic (Gpd1, P13707)

Metabolites:
Arachidonyl-CoA; Coenzyme A; DG(20:4(5Z,8Z,11Z,14Z)/22:5(4Z,7Z,10Z,13Z,16Z)/0:0); Dihydroxyacetone phosphate; Docosahexaenoyl-CoA; Glycerol 3-phosphate; Hydrogen Ion; LPA(20:4(5Z,8Z,11Z,14Z)/0:0); NAD; NADH; Osbondoyl-CoA; PA(20:4(5Z,8Z,11Z,14Z)/22:5(4Z,7Z,10Z,13Z,16Z)); Phosphate; TG(20:4(5Z,8Z,11Z,14Z)/22:5(4Z,7Z,10Z,13Z,16Z)/22:6(4Z,7Z,10Z,13Z,16Z,19Z)); Water

References:
PMID 8944226, PMID 3027100, PMID 3755721, PMID 3015943, PMID 11792863, PMID 11138012, PMID 16141072